AGORA2 Escherichia coli KTE74: Glutathione metabolism
Organism: Escherichia coli KTE74
13 reactions and 23 genes.

1. Alanyl Aminopeptidase (Cys-Gly) (AMPTASECG), EC 3.4.11.1, 3.4.11.2, 3.4.11.23, 3.4.13.-, 3.4.13.18
   L-cysteinylglycine + Water → L-cysteine + Glycine  (cytosol)
   Genes: (WP_001018194.1 or A1UK_RS22085) or A1UK_RS00445 or A1UK_RS10655 or A1UK_RS17935 or A1UK_RS21565 or A1UK_RS18765 or A1UK_RS09975 or (A1UK_RS18765 or A1UK_RS23220)

2. Gamma-Glutamylcysteine Synthetase (GLUCYS), EC 6.3.2.2
   ATP + L-cysteine + L-glutamate → ADP + gamma-L-Glutamyl-L-cysteine + proton + hydrogenphosphate  (cytosol)
   Genes: WP_001571079.1 or A1UK_RS09125 or WP_000611781.1

3. Glutathione Synthetase (GTHS), EC 6.3.2.3
   ATP + gamma-L-Glutamyl-L-cysteine + Glycine → ADP + Reduced glutathione + proton + hydrogenphosphate  (cytosol)
   Genes: A1UK_RS07925 or WP_000593273.1

4. glutathione:NADP+ oxidoreductase (CoA-acylating) (GLTNOR)
   Coenzyme A + Reduced glutathione + Nicotinamide adenine dinucleotide phosphate ⇌ CoA-glutathione + Nicotinamide adenine dinucleotide phosphate - reduced  (cytosol)
   Genes: A1UK_RS23290

5. Glutathione: 15-HPETE oxidoreductase (GOR)
   15(S)-HPETE(1-) + 2 Reduced glutathione ⇌ Oxidized glutathione + Water + (15S)-15-Hydroxy-5,8,11-cis-13-trans-eicosatetraenoate  (cytosol)
   Genes: WP_001154167.1 or A1UK_RS14035

6. glutathione disulfide reductase (GTHRD), EC 1.8.1.7
   2 Reduced glutathione + Nicotinamide adenine dinucleotide phosphate ⇌ Oxidized glutathione + proton + Nicotinamide adenine dinucleotide phosphate - reduced  (cytosol)
   Genes: A1UK_RS04785

7. Glutathione Peroxidase (GTHP), EC 1.11.1.9
   2 Reduced glutathione + Hydrogen peroxide → Oxidized glutathione + 2 Water  (cytosol)
   Genes: (WP_001154167.1 or A1UK_RS14035) or (WP_001154167.1 or A1UK_RS14035)

8. Glutathione:poly(4-glutamyl-cysteinyl)glycine 4-glutamylcysteinyltransferase (PGCGGCT)
   (gamma-Glutamylcysteine)n-glycine + Reduced glutathione ⇌ [Glu(-Cys)]n+1-Gly + Glycine  (cytosol)
   Genes: WP_016242419.1

9. 5-Oxoproline Amidohydrolase (ATP-Hydrolysing) (Ir) (OPAHir), EC 3.5.2.9
   5-oxoprolinate + ATP + 2 Water → ADP + L-glutamate + proton + hydrogenphosphate  (cytosol)
   Genes: WP_000105566.1 or A1UK_RS07965

10. (5-Glutamyl)-peptide:amino-acid 5-glutamyltransferase (5GLUP5T1), EC 2.3.2.2
   L-3-Cyanoalanine + L-glutamate + proton ⇌ gamma-Glutamyl-beta-cyanoalanine + Water  (cytosol)
   Genes: A1UK_RS05125

11. (5-Glutamyl)-peptide:amino-acid 5-glutamyltransferase (5GLUP5T2), EC 2.3.2.2
   L-3-Cyanoalanine + L-glutamate + 2 proton → gamma-Glutamyl-3-aminopropiononitrile + Carbon dioxide + Water  (cytosol)
   Genes: A1UK_RS05125

12. Gamma-glutamyltransferase (GGTA), EC 2.3.2.2
   L-cysteinylglycine + L-glutamate → Reduced glutathione + Water  (cytosol)
   Genes: A1UK_RS05125

13. trypanothione:hydroperoxide oxidoreductase (TPTHOR)
   N1,N8-Bis(glutathionyl)spermidine + Hydroperoxide ⇌ Water + ROH + Trypanothione disulfide  (cytosol)
   Genes: WP_001068682.1